One subsystem of Lactobacillus rhamnosus strain Lrh8 (Tjmoutinho/Lactobacillus), a genome-scale metabolic model of Lacticaseibacillus rhamnosus: 3 reactions and 4 genes.
The model file names no subsystems; reactions are grouped by the subsystem or pathway that their identifiers have in BiGG, VMH, KEGG or MetaCyc, so a group may be only a fragment of its pathway.

1. Sedoheptulose 1,7-bisphosphate D-glyceraldehyde-3-phosphate-lyase, EC 4.1.2.-, 4.1.2.13
   Sedoheptulose 1,7-bisphosphate <=> Glycerone-phosphate + D-Erythrose4-phosphate  (cytosol)
   Genes: 47715_._138_._peg_._1072 or 47715_._138_._peg_._1896

2. Sedoheptulose 1,7-bisphosphate 1-phosphohydrolase, EC 3.1.3.11, 3.1.3.37
   H2O + Sedoheptulose 1,7-bisphosphate => Phosphate + Sedoheptulose7-phosphate  (cytosol)
   Genes: 47715_._138_._peg_._2212

3. D-fructose-6-phosphate D-erythrose-4-phosphate-lyase (adding phosphate; acetyl-phosphate-forming), EC 4.1.2.22
   Phosphate + D-fructose-6-phosphate => H2O + Acetylphosphate + D-Erythrose4-phosphate  (cytosol)
   Genes: 47715_._138_._peg_._1065

Genes: 47715_._138_._peg_._1072, 47715_._138_._peg_._1896, 47715_._138_._peg_._2212, 47715_._138_._peg_._1065

Subsystem: Carbon fixation in photosynthetic organisms